Sinorhizobium meliloti 1021 SEED model (ModelSEED/ProjectNotebooks), a genome-scale metabolic model of Sinorhizobium meliloti 1021: subsystems with one or two reactions

Fermentations: Mixed acid
- ATP + Acetate + H+ <=> ADP + Acetylphosphate in the cytosol. ATP:acetate phosphotransferase (EC 2.7.2.1), encoded by peg.5485.
- NAD + Ethanol <=> NADH + H+ + Acetaldehyde in the cytosol. Ethanol:NAD+ oxidoreductase (EC 1.1.1.1), encoded by (peg.3743) or (peg.3986).

Dihydroxyacetone kinases
- ATP + Glycerone <=> ADP + Glycerone-phosphate in the cytosol. ATP:glycerone phosphotransferase (EC 2.7.1.29), encoded by (peg.4932) or (peg.4933) or (peg.4934) or (peg.4935) or (peg.6094).

Lactose and Galactose Uptake and Utilization
- H2O + LACT <=> D-Glucose + Galactose in the cytosol. Lactose galactohydrolase (EC 3.2.1.108), encoded by peg.5726.

Methicillin resistance in Staphylococci
- ATP + meso-2,6-Diaminopimelate + UDP-N-acetylmuramoyl-L-alanyl-D-glutamate => ADP + Phosphate + H+ + UDP-N-acetylmuramoyl-L-alanyl-D-gamma-glutamyl-meso-2-6-diaminopimelate in the cytosol. UDP-N-acetylmuramoyl-L-alanyl-D-glutamate:meso-2,6- (EC 6.3.2.13), encoded by peg.3475.

L-Arabinose utilization
- L-Arabinonate => H2O + 2-Dehydro-3-deoxy-L-pentonate in the cytosol. L-Arabinonate hydro-lyase (EC 4.2.1.25), encoded by peg.5819.

Xylose utilization
- Xylose <=> D-Lyxulose in the cytosol. D-Xylose ketol-isomerase (EC 5.3.1.5), encoded by peg.4188.
- D-Xylonate => H2O + 2-Dehydro-3-deoxy-D-xylonate in the cytosol. D-Xylonate hydro-lyase (EC 4.2.1.82), encoded by peg.126.

Lysine degradation
- L-Lysine <=> L-beta-Lysine in the cytosol. L-Lysine 2,3-aminomutase (EC 5.4.3.2), encoded by peg.1569.
- L-Lysine + H+ => CO2 + Cadaverine in the cytosol. L-Lysine carboxy-lyase (EC 4.1.1.18), encoded by peg.361.

Aromatic amino acid degradation
- O2 + Phenylpyruvate => CO2 + 2-Hydroxyphenylacetate in the cytosol. Phenylpyruvate:oxygen oxidoreductase (hydroxylating,decarboxylating) (EC 1.13.11.27), encoded by (peg.4236) or (peg.6128).
- 2,4-Dihydroxyhept-2-enedioate => Pyruvate + 4-Oxobutanoate in the cytosol. rxn01203 (EC 4.1.2.-), encoded by peg.1310.

Protein Acetylation and Deacetylation in Bacteria
- ATP + CoA + Acetate + H+ <=> PPi + AMP + Acetyl-CoA in the cytosol. Acetate:CoA ligase (AMP-forming) (EC 6.2.1.1), encoded by (peg.3925) or (peg.4621 and peg.4623).

Di-Inositol-Phosphate biosynthesis
- H2O + Inositol 1-phosphate => Phosphate + H+ + L-Inositol in the cytosol. myo-Inositol 1-phosphate phosphahydrolase (EC 3.1.3.25), encoded by (peg.4072) or (peg.4983).
- Inositol 1-phosphate <=> D-glucose-6-phosphate in the cytosol. 1L-myo-Inositol-1-phosphate lyase (isomerizing) (EC 5.5.1.4), encoded by peg.4874.

Methylcitrate cycle
- PPi + Propinol adenylate => ATP + H+ + Propionate in the cytosol. Propanoate:CoA ligase (AMP-forming) (EC 6.2.1.1), encoded by (peg.3925) or (peg.4621 and peg.4623).
- CoA + Propinol adenylate => AMP + Propionyl-CoA in the cytosol. Propinol adenylate:CoA ligase (AMP-forming) (EC 6.2.1.1), encoded by (peg.3925) or (peg.4621 and peg.4623).

Glycine cleavage system
- Glycine + H+ + Lipoylprotein => CO2 + S-Aminomethyldihydrolipoylprotein in the cytosol. glycine:lipoylprotein oxidoreductase (decarboxylating and (EC 1.4.4.2), encoded by peg.2841.
- Tetrahydrofolate + S-Aminomethyldihydrolipoylprotein => NH3 + 5-10-Methylenetetrahydrofolate + Dihydrolipolprotein in the cytosol. S-aminomethyldihydrolipoylprotein:(6S)-tetrahydrofolate (EC 2.1.2.10), encoded by peg.2842 and peg.2843.

Protection from Reactive Oxygen Species
- 2 H2O2 => 2 H2O + O2 in the cytosol. hydrogen-peroxide:hydrogen-peroxide oxidoreductase (EC 1.11.1.6), encoded by (peg.1286) or (peg.2058) or (peg.4645).

Biotin biosynthesis
- L-Alanine + H+ + Pimeloyl-CoA => CoA + CO2 + 8-Amino-7-oxononanoate in the cytosol. 6-Carboxyhexanoyl-CoA:L-alanine C-carboxyhexanoyltransferase (EC 2.3.1.47), encoded by peg.1870.
- PPi + Biotinyl-5-AMP => ATP + H+ + BIOT in the cytosol. Biotin:CoA ligase (AMP-forming) (EC 6.2.1.11), encoded by peg.2574.

Trehalose Biosynthesis
- UDP-glucose + D-glucose-6-phosphate <=> UDP + Trehalose 6-phosphate in the cytosol. UDPglucose:D-glucose-6-phosphate 1-alpha-D-glucosyltransferase (EC 2.4.1.15), encoded by peg.125.

Fermentations: Lactate
- Phosphate + H+ + D-Xylulose5-phosphate => H2O + Glyceraldehyde3-phosphate + Acetylphosphate in the cytosol. D-Xylulose 5-phosphate D-glyceraldehyde-3-phosphate-lyase (EC 4.1.2.9), encoded by (peg.1400) or (peg.587).
- Phosphate + H+ + D-fructose-6-phosphate <=> H2O + Acetylphosphate + D-Erythrose4-phosphate in the cytosol. D-Fructose-6-phosphate D-erythrose-4-phosphate-lyase (EC 4.1.2.9), encoded by (peg.1400) or (peg.587).

Fructose utilization
- ATP + D-Fructose <=> ADP + D-fructose-6-phosphate in the cytosol. ATP:D-fructose 6-phosphotransferase (EC 2.7.1.1), encoded by (peg.1773) or (peg.1776).

Glyoxylate bypass
- 4-Hydroxy-2-oxoglutarate <=> Pyruvate + Glyoxalate in the cytosol. 4-Hydroxy-2-oxoglutarate glyoxylate-lyase (EC 4.1.3.16), encoded by (peg.3849) or (peg.4178).
- H2O + Acetyl-CoA + Glyoxalate => CoA + H+ + L-Malate in the cytosol. L-Malate glyoxylate-lyase (CoA-acetylating) (EC 2.3.3.9), encoded by peg.1356.

D-Tagatose and Galactitol Utilization
- NAD + Galactitol 1-phosphate <=> NADH + H+ + D-Tagatose 6-phosphate in the cytosol. Galactitol-1-phosphate:NAD oxidoreductase (EC 1.1.1.251), encoded by peg.5781.

Menaquinone and Phylloquinone Biosynthesis
- S-Adenosyl-L-methionine + Demethylphylloquinone => S-Adenosyl-homocysteine + H+ + Vitamin K1 in the cytosol. rxn04674 (EC 2.1.1.-), encoded by peg.1658.

Lipid A-Ara4N pathway ( Polymyxin resistance )
- H2O + 2 NAD + UDP-glucose <=> 2 NADH + 3 H+ + UDPglucuronate in the cytosol. UDPglucose:NAD+ oxidoreductase (EC 1.1.1.22), encoded by peg.2376.

Respiratory dehydrogenases 1
- 2 Cytochrome c3+ + L-Lactate <=> Pyruvate + 2 H+ + 2 Cytochrome c2+ in the cytosol. (S)-Lactate:ferricytochrome-c 2-oxidoreductase (EC 1.1.2.3), encoded by (peg.1748) or (peg.216) or (peg.3586) or (peg.5778).
- Pyrroloquinoline-quinone + Methanol => Formaldehyde + PQQH2 in the cytosol. rxn00847 (EC 1.1.99.8), encoded by peg.4808.

Glu-tRNA(Gln) transamidation
- ATP + L-Glutamate + H+ + tRNA-Glu => PPi + AMP + L-Glutamyl-tRNA-Glu in the cytosol. L-Glutamate:tRNA(Glu) ligase (AMP-forming) (EC 6.1.1.17), encoded by peg.4197.

Chorismate Synthesis
- Chorismate => Prephenate in the cytosol. Chorismate pyruvatemutase (EC 5.4.99.5), encoded by peg.4535.

tRNA modification Archaea Henri
- H2O + GTP => Formate + H+ + 7,8-Dihydroneopterin 3'-triphosphate in the cytosol. GTP 7,8-8,9-dihydrolase (EC 3.5.4.16), encoded by peg.2714.

Alanine biosynthesis
- L-Alanine <=> D-Alanine in the cytosol. L-Alanine racemase (EC 5.1.1.1), encoded by peg.2421.
- 2-Oxoglutarate + L-Valine <=> L-Glutamate + 3-Methyl-2-oxobutanoate in the cytosol. L-Valine:2-oxoglutarate aminotransferase (EC 2.6.1.6), encoded by (peg.1515) or (peg.2265).

Teichoic and lipoteichoic acids biosynthesis
- H2O + Bactoprenyl diphosphate => Phosphate + H+ + Undecaprenylphosphate in the cytosol. Undecaprenyl-diphosphate phosphohydrolase (EC 3.6.1.27), encoded by peg.1622.

D-ribose utilization
- ATP + D-Ribose <=> ADP + ribose-5-phosphate in the cytosol. ATP:D-ribose 5-phosphotransferase (EC 2.7.1.15), encoded by peg.1711.
- ribose-5-phosphate <=> D-Ribulose5-phosphate in the cytosol. D-Ribose-5-phosphate ketol-isomerase (EC 5.3.1.6), encoded by (peg.3150) or (peg.3519) or (peg.4992).

Carotenoids
- Isopentenyldiphosphate + DMAPP => PPi + Geranyldiphosphate in the cytosol. Dimethylallyl-diphosphate:isopentenyl-diphosphate (EC 2.5.1.1), encoded by (peg.2140) or (peg.4561).
- Isopentenyldiphosphate + Geranyldiphosphate => PPi + Farnesyldiphosphate in the cytosol. Geranyl-diphosphate:isopentenyl-diphosphate geranyltrans-transferase (EC 2.5.1.1), encoded by (peg.2140) or (peg.4561).

Nudix proteins (nucleoside triphosphate hydrolases)
- H2O + dUTP => PPi + dUMP in the cytosol. dUTP nucleotidohydrolase (EC 3.6.1.19), encoded by (peg.1639) or (peg.2761).

One-carbon metabolism by tetrahydropterines
- H2O + 10-Formyltetrahydrofolate => Formate + H+ + Tetrahydrofolate in the cytosol. 10-Formyltetrahydrofolate amidohydrolase (EC 3.5.1.10), encoded by (peg.1166) or (peg.1392) or (peg.4230).
- ATP + 5-Formyltetrahydrofolate => ADP + Phosphate + 5-10-Methenyltetrahydrofolate in the cytosol. 5-Formyltetrahydrofolate cyclo-ligase (ADP-forming) (EC 6.3.3.2), encoded by (peg.1369) or (peg.4052).

Threonine anaerobic catabolism gene cluster
- ATP + H+ + Propionate <=> ADP + Propionyl phosphate in the cytosol. ATP:acetate phosphotransferase (EC 2.7.2.1), encoded by peg.5485.

N-linked Glycosylation in Bacteria
- UDP-glucose <=> UDP-galactose in the cytosol. UDPglucose 4-epimerase (EC 5.1.3.2), encoded by (peg.1850) or (peg.380) or (peg.4041) or (peg.5076) or (peg.5274) or (peg.5367) or (peg.5700).

Fructooligosaccharides(FOS) and Raffinose Utilization
- H2O + Melibiose <=> D-Glucose + Galactose in the cytosol. alpha-D-Glucoside glucohydrolase (EC 3.2.1.20), encoded by (peg.6197) or (peg.6202).

Phenylalanine synthesis
- H+ + Prephenate => H2O + CO2 + Phenylpyruvate in the cytosol. Prephenate hydro-lyase (decarboxylating) (EC 4.2.1.51), encoded by peg.1518.

Glutathione synthesis
- ATP + L-Glutamate + L-Cysteine => ADP + Phosphate + H+ + gamma-Glutamylcysteine in the cytosol. L-Glutamate:L-cysteine gamma-ligase (ADP-forming) (EC 6.3.2.2), encoded by peg.2064.
- ATP + Glycine + gamma-Glutamylcysteine => ADP + Phosphate + GSH + H+ in the cytosol. gamma-L-Glutamyl-L-cysteine:glycine ligase (ADP-forming) (EC 6.3.2.3), encoded by peg.1632.

Glycerolipid and Glycerophospholipid Metabolism in Bacteria
- NAD + Glycerol <=> NADH + H+ + D-Glyceraldehyde in the cytosol. Glycerol:NAD+ oxidoreductase (EC 1.1.1.1), encoded by (peg.3743) or (peg.3986).
- H2O + NAD + D-Glyceraldehyde <=> NADH + 2 H+ + Glycerate in the cytosol. D-Glyceraldehyde:NAD+ oxidoreductase (EC 1.2.1.3), encoded by (peg.1015) or (peg.3645) or (peg.431).

Serine-glyoxylate cycle
- Pyruvate + L-Serine <=> L-Alanine + Hydroxypyruvate in the cytosol. L-Serine:pyruvate aminotransferase (EC 2.6.1.51), encoded by peg.814.
- H2O + 5-10-Methenyltetrahydrofolate <=> H+ + 10-Formyltetrahydrofolate in the cytosol. 5,10-Methenyltetrahydrofolate 5-hydrolase(decyclizing) (EC 3.5.4.9), encoded by (peg.1375) or (peg.1987) or (peg.3684).

Methionine Salvage
- ATP + 5-Methylthio-D-ribose <=> ADP + methylthioribose-1-phosphate in the cytosol. ATP:S5-methyl-5-thio-D-ribose 1-phosphotransferase (EC 2.7.1.100), encoded by peg.6170.
- methylthioribose-1-phosphate <=> methylthioribulose-1-phosphate in the cytosol. 5-Methylthio-5-deoxy-D-ribose-1-phosphate ketol-isomerase (EC 5.3.1.23), encoded by peg.6171.

Siderophore enterobactin biosynthesis and ferric enterbactin transport
- H2O + Isochorismate => Pyruvate + 2,3-Dihydro-2,3-dihydroxybenzoate_C7H7O4 in the cytosol. Isochorismate pyruvate-hydrolase (EC 3.3.2.1), encoded by peg.947.

Propanediol utilization
- Phosphate + H+ + Propionyl-CoA <=> CoA + Propionyl phosphate in the cytosol. acetyl-CoA:phosphate acetyltransferase (EC 2.3.1.8), encoded by peg.5607.

Formate dehydrogenase
- NAD + Formate => NADH + CO2 in the cytosol. Formate:NAD+ oxidoreductase (EC 1.2.1.2), encoded by (peg.1) or (peg.2) or (peg.3) or (peg.4302).

tRNA processing
- Uracil + ribose-5-phosphate <=> H2O + Pseudouridine 5'-phosphate in the cytosol. Uracil hydro-lyase (adding D-ribose 5-phosphate) (EC 4.2.1.70), encoded by (peg.1535 and peg.1715) or (peg.2683 and peg.4019).

Terminal cytochrome C oxidases
- O2 + 4 H+ + 4 Cytochrome c2+ <=> 2 H2O + 4 Cytochrome c3+ in the cytosol. Ferrocytochrome-c:oxygen oxidoreductase (EC 1.9.3.1), encoded by (peg.2198) or (peg.2199) or (peg.2203) or (peg.320) or (peg.321 and peg.322 and peg.323) or (peg.3810 and peg.3811 and peg.3812 and peg.3813) or (peg.410) or (peg.411) or (peg.412 and peg.413) or (peg.5581) or (peg.5583) or (peg.662 and peg.663 and peg.664 and peg.665).

Transport of Nickel and Cobalt
- H2O + 2 H+ + Urea => CO2 + 2 NH3 in the cytosol. Urea amidohydrolase (EC 3.5.1.5), encoded by peg.3764 and peg.3767 and peg.3769.

Glyoxylate Synthesis
- Isocitrate <=> Succinate + Glyoxalate in the cytosol. Isocitrate glyoxylate-lyase (EC 4.1.3.1), encoded by peg.2006.